Pyrimidine metabolism in Lactiplantibacillus plantarum
Subsystem of Lactobacillus plantarum strain Nizo2258 (Tjmoutinho/Lactobacillus), a genome-scale metabolic model of Lactiplantibacillus plantarum. It holds 43 reactions and 44 genes.
The model file names no subsystems; reactions are grouped by the subsystem or pathway that their identifiers have in BiGG, VMH, KEGG or MetaCyc, so a group may be only a fragment of its pathway.

1. ATP:CMP phosphotransferase (rxn00364_c), EC 2.7.4.14, 2.7.4.25
   ATP + CMP + H+ <-> ADP + CDP  (cytosol)
   Genes: 1590_._233_._peg_._2744

2. 2'-Deoxycytidine diphosphate:oxidized-thioredoxin 2'-oxidoreductase (rxn06076_c), EC 1.17.4.1
   CDP + trdrd -> H2O + dCDP + trdox  (cytosol)
   Genes: (1590_._233_._peg_._1013 or 1590_._233_._peg_._2427 or 1590_._233_._peg_._2428) and (1590_._233_._peg_._1014 or 1590_._233_._peg_._2429) and (1590_._233_._peg_._2261 or 1590_._233_._peg_._2430)

3. ATP:dCDP phosphotransferase (rxn01673_c), EC 2.7.4.6
   ATP + dCDP <-> ADP + dCTP  (cytosol)
   Genes: 1590_._233_._peg_._1330

4. ATP:dCMP phosphotransferase (rxn01219_c), EC 2.7.4.14, 2.7.4.25
   ATP + H+ + dCMP <-> ADP + dCDP  (cytosol)
   Genes: 1590_._233_._peg_._2744

5. NADPH:oxidized-thioredoxin oxidoreductase (rxn05289_c), EC 1.6.4.5, 1.8.1.9
   NADPH + H+ + trdox <-> NADP + trdrd  (cytosol)
   Genes: 1590_._233_._peg_._1071 or 1590_._233_._peg_._2320

6. 2'-Deoxyuridine 5'-triphosphate:oxydized-thioredoxin 2'-oxidoreductase (rxn05235_c), EC 1.17.4.2
   CTP + trdrd -> H2O + dCTP + trdox  (cytosol)
   Genes: 1590_._233_._peg_._819

7. 2'-Deoxyuridine 5'-triphosphate:oxydized-thioredoxin 2'-oxidoreductase (rxn05236_c), EC 1.17.4.2
   UTP + trdrd -> H2O + dUTP + trdox  (cytosol)
   Genes: 1590_._233_._peg_._819

8. ATP:dUDP phosphotransferase (rxn01678_c), EC 2.7.4.6
   ATP + dUDP <-> ADP + dUTP  (cytosol)
   Genes: 1590_._233_._peg_._1330

9. dUTP nucleotidohydrolase (rxn01519_c), EC 3.6.1.19, 3.6.1.23
   H2O + dUTP -> PPi + 2 H+ + dUMP  (cytosol)
   Genes: 1590_._233_._peg_._991 or 1590_._233_._peg_._2862

10. ATP:deoxyuridine 5'-phosphotransferase (rxn01518_c), EC 2.7.1.21
   ATP + Deoxyuridine <-> ADP + H+ + dUMP  (cytosol)
   Genes: 1590_._233_._peg_._186

11. ATP:dUMP phosphotransferase (rxn01517_c), EC 2.7.4.4, 2.7.4.9
   ATP + H+ + dUMP <-> ADP + dUDP  (cytosol)
   Genes: 1590_._233_._peg_._1726

12. 5,10-Methylenetetrahydrofolate:dUMP C-methyltransferase (rxn01520_c), EC 2.1.1.45
   5-10-Methylenetetrahydrofolate + dUMP -> dTMP + Dihydrofolate  (cytosol)
   Genes: 1590_._233_._peg_._2755

13. ATP:thymidine 5'-phosphotransferase (rxn01143_c), EC 2.7.1.21
   ATP + Thymidine <-> ADP + H+ + dTMP  (cytosol)
   Genes: 1590_._233_._peg_._186

14. ATP:dTMP phosphotransferase (rxn01513_c), EC 2.7.4.12, 2.7.4.13, 2.7.4.9
   ATP + H+ + dTMP <-> ADP + dTDP  (cytosol)
   Genes: 1590_._233_._peg_._1022

15. ATP:dTDP phosphotransferase (rxn01512_c), EC 2.7.4.6
   ATP + dTDP <-> ADP + TTP  (cytosol)
   Genes: 1590_._233_._peg_._1330

16. 2'-Deoxyuridine 5'-diphosphate:oxidized-thioredoxin 2'-oxidoreductase (rxn06075_c), EC 1.17.4.1
   UDP + trdrd -> H2O + dUDP + trdox  (cytosol)
   Genes: (1590_._233_._peg_._1013 or 1590_._233_._peg_._2427 or 1590_._233_._peg_._2428) and (1590_._233_._peg_._1014 or 1590_._233_._peg_._2429) and (1590_._233_._peg_._2261 or 1590_._233_._peg_._2430)

17. ATP:CDP phosphotransferase (rxn00409_c), EC 2.7.4.6
   ATP + CDP <-> ADP + CTP  (cytosol)
   Genes: 1590_._233_._peg_._1330

18. UTP:ammonia ligase(ADP-forming) (rxn00410_c), EC 6.3.4.2
   ATP + NH3 + UTP <-> ADP + Phosphate + CTP + 2 H+  (cytosol)
   Genes: 1590_._233_._peg_._472 or 1590_._233_._peg_._1083

19. dCMP aminohydrolase (rxn01217_c), EC 3.5.4.12
   H2O + H+ + dCMP -> NH3 + dUMP  (cytosol)
   Genes: 1590_._233_._peg_._649

20. Orotidine-5'-phosphate:diphosphate phospho-alpha-D-ribosyl-transferase (rxn01362_c), EC 2.4.2.10
   PRPP + Orotate -> PPi + H+ + Orotidylic acid  (cytosol)
   Genes: 1590_._233_._peg_._2241 or 1590_._233_._peg_._2220

21. orotidine-5'-phosphate carboxy-lyase (UMP-forming) (rxn00710_c), EC 4.1.1.23
   H+ + Orotidylic acid -> CO2 + UMP  (cytosol)
   Genes: 1590_._233_._peg_._2240

22. GTP:uridine 5'-phosphotransferase (rxn00713_c), EC 2.7.1.48
   GTP + Uridine <-> GDP + H+ + UMP  (cytosol)
   Genes: 1590_._233_._peg_._1773

23. ATP:UMP phosphotransferase (rxn00119_c), EC 2.7.4.14, 2.7.4.22, 2.7.4.4
   ATP + H+ + UMP <-> ADP + UDP  (cytosol)
   Genes: 1590_._233_._peg_._352 or 1590_._233_._peg_._1726

24. ATP:uridine 5'-phosphotransferase (rxn00709_c), EC 2.7.1.48
   ATP + Uridine <-> ADP + H+ + UMP  (cytosol)
   Genes: 1590_._233_._peg_._1773

25. ITP:uridine 5'-phosphotransferase (rxn00715_c), EC 2.7.1.48
   ITP + Uridine <-> H+ + IDP + UMP  (cytosol)
   Genes: 1590_._233_._peg_._1773

26. ITP:cytidine 5'-phosphotransferase (rxn00707_c), EC 2.7.1.48
   ITP + Cytidine <-> CMP + H+ + IDP  (cytosol)
   Genes: 1590_._233_._peg_._2744

27. (S)-Dihydroorotate amidohydrolase (rxn01465_c), EC 3.5.2.3
   H2O + S-Dihydroorotate <-> H+ + N-Carbamoyl-L-aspartate  (cytosol)
   Genes: 1590_._233_._peg_._2236

28. GTP:cytidine 5'-phosphotransferase (rxn00369_c), EC 2.7.1.-, 2.7.1.48
   GTP + Cytidine <-> GDP + CMP + H+  (cytosol)
   Genes: 1590_._233_._peg_._1773

29. 2',3'-Cyclic CMP 3'-nucleotidohydrolase (rxn02762_c), EC 3.1.4.16
   H2O + 2',3'-Cyclic CMP -> H+ + 3'-CMP  (cytosol)
   Genes: 1590_._233_._peg_._2868

30. 5,6-Dihydrouracil:NAD+ oxidoreductase (rxn00719_c), EC 1.3.1.1
   NAD + Hydrouracil <-> NADH + H+ + Uracil  (cytosol)
   Genes: 1590_._233_._peg_._743

31. uracil hydro-lyase (adding D-ribose 5-phosphate;pseudouridine-5'-phosphate-forming) (rxn00776_c), EC 3.2.-.-, 4.2.1.70
   Uracil + ribose-5-phosphate -> H2O + Pseudouridine 5'-phosphate  (cytosol)
   Genes: 1590_._233_._peg_._1878 and 1590_._233_._peg_._2739 and 1590_._233_._peg_._584

32. UMP:diphosphate phospho-alpha-D-ribosyltransferase (rxn00711_c), EC 2.4.2.9
   Uracil + PRPP -> PPi + H+ + UMP  (cytosol)
   Genes: (1590_._233_._peg_._1879 or 1590_._233_._peg_._2234) and 1590_._233_._peg_._191

33. Uridine:phosphate alpha-D-ribosyltransferase (rxn01366_c), EC 2.4.2.2, 2.4.2.3
   Phosphate + Uridine <-> Uracil + Ribose 1-phosphate  (cytosol)
   Genes: 1590_._233_._peg_._3142

34. 2',3'-Cyclic UMP 3'-nucleotidohydrolase (rxn02522_c), EC 3.1.4.16
   H2O + 2',3'-Cyclic UMP -> H+ + 3'-UMP  (cytosol)
   Genes: 1590_._233_._peg_._2868

35. hydrogen-carbonate:L-glutamine amido-ligase (ADP-forming, carbamate-phosphorylating) (rxn00414_c), EC 6.3.5.5
   H2O + 2 ATP + L-Glutamine + H2CO3 -> 2 ADP + Phosphate + L-Glutamate + 2 H+ + Carbamoylphosphate  (cytosol)
   Genes: (1590_._233_._peg_._1880 or 1590_._233_._peg_._2237 or 1590_._233_._peg_._445) and (1590_._233_._peg_._1881 or 1590_._233_._peg_._2238 or 1590_._233_._peg_._446)

36. Carbamoyl-phosphate:L-aspartate carbamoyltransferase (rxn01018_c), EC 2.1.3.2
   L-Aspartate + Carbamoylphosphate -> Phosphate + H+ + N-Carbamoyl-L-aspartate  (cytosol)
   Genes: 1590_._233_._peg_._2235

37. ATP:cytidine 5'-phosphotransferase (rxn00365_c), EC 2.7.1.-, 2.7.1.213, 2.7.1.48
   ATP + Cytidine <-> ADP + CMP + H+  (cytosol)
   Genes: 1590_._233_._peg_._1773

38. Deoxycytidine aminohydrolase (rxn01800_c), EC 3.5.4.14, 3.5.4.5
   H2O + H+ + Deoxycytidine -> NH3 + Deoxyuridine  (cytosol)
   Genes: 1590_._233_._peg_._1738

39. Cytidine aminohydrolase (rxn01368_c), EC 3.5.4.5
   H2O + H+ + Cytidine -> NH3 + Uridine  (cytosol)
   Genes: 1590_._233_._peg_._1738

40. 5,6-Dihydrothymine:NAD+ oxidoreductase (rxn01027_c), EC 1.3.1.1
   NAD + Dihydrothymine <-> NADH + H+ + Thymine  (cytosol)
   Genes: 1590_._233_._peg_._743

41. ATP:UDP phosphotransferase (rxn00117_c), EC 2.7.4.6
   ATP + UDP <-> ADP + UTP  (cytosol)
   Genes: 1590_._233_._peg_._1330

42. UTP:L-glutamine amido-ligase (ADP-forming) (rxn00412_c), EC 6.3.4.2
   H2O + ATP + L-Glutamine + UTP -> ADP + Phosphate + L-Glutamate + CTP + 2 H+  (cytosol)
   Genes: 1590_._233_._peg_._472 or 1590_._233_._peg_._1083

43. UTP:cytidine 5'-phosphotransferase (rxn00368_c), EC 2.7.1.48
   UTP + Cytidine <-> UDP + CMP + H+  (cytosol)
   Genes: 1590_._233_._peg_._1773